A KEGG organism pathway
Organism: Novosphingobium rhizosphaerae (Prokaryotes > Bacteria > Alphaproteobacteria > Novosphingobium)
The steps and any description are KEGG's general ones. This genome's genes are matched to them by orthology.
Only part of this genome's gene assignments is listed here.

[Reactions]
- Nitrite => Ammonia. Ammonia + 3 NAD+ + 2 H2O <=> Nitrite + 3 NADH + 3 H+ (R00787, EC 1.7.1.4). Catalysed by nitrite reductase [NAD(P)H] large subunit: nirB (R9J51_21765).

Name of this pathway: Nitrogen cycle - Novosphingobium rhizosphaerae
KEGG pathway nrz01310
Class: Pathway map
